One subsystem of bsubtilis (hollowjellyfish0405/GEM-Analysis-gapseq-AlphaGEM-Zebrafish), a genome-scale metabolic model of an organism or community that the file does not name: 13 reactions and 8 genes.

- D-Glucose + ATP -> H+ + ADP + D-glucose-6-phosphate in the cytosol. ATP:D-glucose 6-phosphotransferase (EC 2.7.1.1, 2.7.1.2), encoded by sp_P54495_P54495. KEGG R00299; MetaNetX MNXR100612.
- D-glucose-6-phosphate <-> D-fructose-6-phosphate in the cytosol. D-glucose-6-phosphate aldose-ketose-isomerase (EC 5.3.1.9), encoded by sp_P80860_P80860. KEGG R00771; MetaNetX MNXR106678.
- beta-D-Glucose 6-phosphate <-> D-fructose-6-phosphate in the cytosol. beta-D-Glucose 6-phosphate ketol-isomerase (EC 5.3.1.9), encoded by sp_P80860_P80860.
- D-glucose-6-phosphate <-> beta-D-Glucose 6-phosphate in the cytosol. alpha-D-Glucose 6-phosphate ketol-isomerase (EC 5.3.1.9), encoded by sp_P80860_P80860.
- H2O + D-Glucosamine phosphate -> NH3 + D-fructose-6-phosphate in the cytosol. D-glucosamine-6-phosphate aminohydrolase (ketol isomerizing) (EC 3.5.99.6, 5.3.1.10), encoded by sp_O31458_O31458 or sp_O35000_O35000. KEGG R00765; MetaNetX MNXR99905.
- beta-D-Glucose + ATP -> H+ + ADP + beta-D-Glucose 6-phosphate in the cytosol. ATP:beta-D-glucose 6-phosphotransferase (EC 2.7.1.1, 2.7.1.2), encoded by sp_P54495_P54495. KEGG R01600; MetaNetX MNXR107081.
- Acetyl-CoA + D-Glucosamine phosphate -> H+ + CoA + N-Acetyl-D-glucosamine 6-phosphate in the cytosol. Acetyl-CoA:D-glucosamine-6-phosphate N-acetyltransferase (EC 2.3.1.4), encoded by sp_Q796K9_Q796K9. KEGG R02058; MetaNetX MNXR95248.
- N-Acetyl-D-glucosamine 6-phosphate <-> N-Acetyl-D-glucosamine1-phosphate in the cytosol. N-Acetyl-D-glucosamine 1-phosphate 1,6-phosphomutase (EC 5.4.2.3, 2.7.5.2), encoded by sp_O34824_O34824.
- UTP + N-Acetyl-D-glucosamine1-phosphate <-> PPi + UDP-N-acetylglucosamine in the cytosol. UTP:N-acetyl-alpha-D-glucosamine-1-phosphate uridylyltransferase (EC 2.7.7.23), encoded by sp_P14192_P14192.
- UDP-N-acetylglucosamine <-> UDP-N-acetyl-D-galactosamine in the cytosol. UDP-N-acetyl-D-glucosamine 4-epimerase (EC 5.1.3.7), encoded by sp_P55180_P55180. KEGG R00418; MetaNetX MNXR105027.
- H2O + D-Glucosamine phosphate -> NH3 + 6-O-phosphonato-beta-D-fructofuranose in the cytosol. D-glucosamine-6-phosphate aminohydrolase (ketol isomerizing) (EC 3.5.99.6, 5.3.1.10), encoded by sp_O31458_O31458 or sp_O35000_O35000.
- 6-O-phosphonato-alpha-D-glucopyranose <-> 6-O-phosphonato-beta-D-fructofuranose in the cytosol. alpha-D-Glucose 6-phosphate ketol-isomerase (EC 5.3.1.9), encoded by sp_P80860_P80860.
- ATP + ALPHA-D-GLUCOSE -> H+ + ADP + 6-O-phosphonato-alpha-D-glucopyranose in the cytosol. ATP:alpha-D-glucose 6-phosphotransferase (EC 2.7.1.1, 2.7.1.2), encoded by sp_P54495_P54495.

Subsystem: UDP-N-acetyl-D-galactosamine biosynthesis II